Thiamine metabolism in Sphingobacterium sp. (strain 21)
Subsystem of Path2Models BMID000000141825, a genome-scale metabolic model of Sphingobacterium sp. (strain 21). It holds 10 reactions and 16 genes.
The model assigns no subsystems; reactions are grouped by the KEGG pathway of their KEGG reaction, so a group may be only a fragment of its pathway. Arrows are two-way because the pipeline did not curate directions.

- L-cysteine zwitterion + [Enzyme]-cysteine <=> L-alanine zwitterion + [Enzyme]-S-sulfanylcysteine in the intracellular. L-cysteine:[ThiI] sulfurtransferase (EC 2.8.1.7), encoded by Sph21_3019 or Sph21_3741 or Sph21_3997 or Sph21_4014.
- 2-Methyl-4-amino-5-hydroxymethylpyrimidine diphosphate + ADP <=> ATP + 4-amino-2-methyl-5-phosphonatomethylpyrimidine(2-) in the intracellular. ATP:4-amino-2-methyl-5-phosphomethylpyrimidine phosphotransferase (EC 2.7.4.7), encoded by Sph21_4500 or MetaCyc_GH04_4555_MONOMER.
- H(+) + ADP + 4-amino-2-methyl-5-phosphonatomethylpyrimidine(2-) <=> ATP + 4-amino-5-hydroxymethyl-2-methylpyrimidine in the intracellular. ATP:4-amino-5-hydroxymethyl-2-methylpyrimidine 5-phosphotransferase (EC 2.7.1.49), encoded by Sph21_4500 or MetaCyc_GH04_4555_MONOMER.
- 4-amino-5-hydroxymethyl-2-methylpyrimidine <=> 5-amino-1-(5-phosphonato-D-ribosyl)imidazol-3-ium in the intracellular. R03472, encoded by Sph21_1387.
- H(+) + 2-Methyl-4-amino-5-hydroxymethylpyrimidine diphosphate + 4-methyl-5-(2-phosphonatooxyethyl)thiazole(2-) <=> diphosphate(3-) + thiamine(1+) monophosphate(2-) in the intracellular. 2-methyl-4-amino-5-hydroxymethylpyrimidine-diphosphate:4-methyl-5-(2-phosphoethyl)-thiazole 2-methyl-4-aminopyridine-5-methenyltransferase (EC 2.5.1.3), encoded by Sph21_1385 or Sph21_1386 or MetaCyc_GH04_1402_MONOMER or MetaCyc_GH04_1403_MONOMER.
- ATP + thiamine(1+) monophosphate(2-) <=> ADP + Thiamine diphosphate in the intracellular. ATP:thiamin-phosphate phosphotransferase (EC 2.7.4.16), encoded by Sph21_1295 or MetaCyc_GH04_1312_MONOMER.
- H2O + Thiamine diphosphate <=> H(+) + thiamine(1+) monophosphate(2-) + phosphate in the intracellular. Thiamin diphosphate phosphohydrolase (EC 3.6.1.15), encoded by Sph21_1295.
- H(+) + pyruvate + D-glyceraldehyde 3-phosphate <=> CO(2) + 1-deoxy-D-xylulose 5-phosphate(2-) in the intracellular. 1-Deoxy-D-xylulose-5-phosphate pyruvate-lyase (carboxylating) (EC 2.2.1.7), encoded by Sph21_1133 or MetaCyc_GH04_1148_MONOMER or MetaCyc_GH04_2650_MONOMER.
- H(+) + ADP + 4-methyl-5-(2-phosphonatooxyethyl)thiazole(2-) <=> ATP + 5-(2-hydroxyethyl)-4-methylthiazole in the intracellular. ATP:4-methyl-5-(2-hydroxyethyl)-thiazole 2-phosphotransferase (EC 2.7.1.50), encoded by MetaCyc_GH04_1402_MONOMER.
- 2-(2-carboxy-4-methylthiazol-5-yl)ethyl phosphate <=> (R,Z)- 2-(2-carboxy-4-methylthiazol-5(2H)-ylidene)ethyl phosphate in the intracellular. 2-(2-carboxy-4-methylthiazol-5-yl)ethyl phosphate isomerase (EC 5.3.99.10), no gene assigned.

Genes: Sph21_1295, MetaCyc_GH04_1312_MONOMER, Sph21_3019, Sph21_3741, Sph21_3997, Sph21_4014, Sph21_1387, Sph21_4500, MetaCyc_GH04_4555_MONOMER, Sph21_1385, Sph21_1386, MetaCyc_GH04_1402_MONOMER, MetaCyc_GH04_1403_MONOMER, Sph21_1133, MetaCyc_GH04_1148_MONOMER, MetaCyc_GH04_2650_MONOMER